# Biosynthesis of various siderophores - Acinetobacter baumannii AB030
KEGG pathway abau00975
Organism: Acinetobacter baumannii AB030 (Prokaryotes > Bacteria > other Gammaproteobacteria > Acinetobacter)
The steps and any description are KEGG's general ones. This genome's genes are matched to them by orthology.
Class: Metabolism > Biosynthesis of other secondary metabolites

[Reactions]
2-[(2-Aminoethylcarbamoyl)methyl]-2-hydroxybutanedioate => 2-[(L-Alanin-3-ylcarbamoyl)methyl]-3-(2-aminoethylcarbamoyl)-2-hydroxypropanoate. ATP + 2-[(2-Aminoethylcarbamoyl)methyl]-2-hydroxybutanedioate + L-2,3-Diaminopropanoate <=> AMP + Diphosphate + 2-[(L-Alanin-3-ylcarbamoyl)methyl]-3-(2-aminoethylcarbamoyl)-2-hydroxypropanoate (R12311, EC 6.3.2.55). Catalysed by 2-[(L-alanin-3-ylcarbamoyl)methyl]-3-(2-aminoethylcarbamoyl)-2-hydroxypropanoate/diaminobutyryl-citryl-ethanolamine synthase: IX87_19070.
Links L-Aspartate 4-semialdehyde and L-2,4-Diaminobutanoate. L-Glutamate + L-Aspartate 4-semialdehyde <=> 2-Oxoglutarate + L-2,4-Diaminobutanoate (R06977, EC 2.6.1.76). Catalysed by diaminobutyrate-2-oxoglutarate transaminase: IX87_08930.
Links L-2,4-Diaminobutanoate and 1,3-Diaminopropane. L-2,4-Diaminobutanoate <=> 1,3-Diaminopropane + CO2 (R07650, EC 4.1.1.86). Catalysed by L-2,4-diaminobutyrate decarboxylase: IX87_08925.
Cadaverine + FADH2 + Oxygen <=> N-Hydroxycadaverine + FAD + H2O (R13598, EC 1.14.13.-). Catalysed by putrescine/cadaverine/1,3-diaminopropane N-hydroxylase: IX87_08665, IX87_19060.

[Other genes on the map]
IX87_19075: siderophore biosynthesis protein, IucA\/IucC family [K23375; EC 6.3.2.56, 6.3.2.-]
